Sulfur cycle - Microbacterium binotii
KEGG pathway mbin01320
Organism: Microbacterium binotii (Prokaryotes > Bacteria > Actinomycetota > Microbacterium)
Genes are placed on KEGG's reference pathway by orthology. The organism may not use every step.
Only part of this genome's gene assignments is listed here.
Class: Pathway map

Sulfur is one of the six most common chemical elements CHNOPS that constitute living organisms. This map shows a biogeochemical cycle of sulfur compounds and how different microorganisms are responsible for chemical transformations under different environments including atmospheric, hydrospheric and lithospheric environments. Details of chemical reactions and responsible enzymes are shown in map00920 for Sulfur metabolism. Here chemical transformations are represented by KEGG modules, including sulfur reduction from elemental sulfur to hydrogen sulfide by sulfur-reducing bacteria and archaea, sulfide oxidation from hydrogen sulfide to elemental sulfur by sulfur-oxidizing phototrophs, sulfur oxidataion from thiosulfate to sulfate by sulfur-oxidizing chemotrophs, dissimilatory sulfate reduction by sulfate-reducing bacteria and archaea, and assimilatory sulfate reduction by both prokaryotes and eukaryotes excluding animals.

Reactions
  Hydrogen sulfide => L-Cysteine. O-Acetyl-L-serine + Hydrogen sulfide <=> L-Cysteine + Acetate (R00897, EC 2.5.1.47). Catalysed by cysteine synthase: cysK (LXM64_11510).

Other genes on the map
  LXM64_01285: DoxX family protein [K16937; EC 1.8.5.2]

Modules complete in this genome
  Cysteine biosynthesis, serine => cysteine (M00021)
